One subsystem of Pichia pastoris genome-scale metabolic model (pkocabas80/iPichia2), a genome-scale metabolic model of Komagataella pastoris: 3 reactions and 4 genes.

reaction | equation | compartment | EC | gene rule | PMID
O-linked mannosyl transferase | gdp-d-mannose + (man)1 (ser/thr)1 → GDP + (man)2 (ser/thr)1 | Golgi Apparatus | 2.4.1.- | - | -
O-linked mannosyl transferase | gdp-d-mannose + (man)2 (ser/thr)1 → GDP + (man)3 (ser/thr)1 | Golgi Apparatus | 2.4.1.- | - | -
dolichyl-phosphate-mannose-protein mannosyltransferase | dolichyl phosphate d-mannose ⇌ dolichyl phosphate + h+ + (man)1 (ser/thr)1 | endoplasmic Reticulum | 2.4.1.109 | PAS_chr2-1_0256 or PAS_chr2-1_0212 or PAS_chr4_0777 or PAS_chr1-1_0286 | -

Genes: PAS_chr2-1_0256, PAS_chr2-1_0212, PAS_chr4_0777, PAS_chr1-1_0286

Subsystem: Glycosylation pathway